Path2Models BMID000000141957: Glycine, serine and threonine metabolism
Organism: Simkania negevensis (strain ATCC VR-1471 / Z)
16 reactions and 25 genes.
The model assigns no subsystems; reactions are grouped by the KEGG pathway of their KEGG reaction, so a group may be only a fragment of its pathway. Arrows are two-way because the pipeline did not curate directions.

1. 2-Phospho-D-glycerate 2,3-phosphomutase (MNXR4195_i), EC 5.4.2.1, 5.4.2.4
   3-phospho-D-glycerate <=> 2-phospho-D-glycerate  (intracellular)
   Genes: SNE_A02430 or SNE_A03070 or SNE_A09950 or SNE_A15430 or MetaCyc_GHY3_1574_MONOMER or MetaCyc_GHY3_313_MONOMER

2. ATP:L-aspartate 4-phosphotransferase (MNXR861_i), EC 2.7.2.4
   ATP + L-aspartate(1-) <=> 4-phosphonato-L-aspartic acid(2-) + ADP  (intracellular)
   Genes: SNE_A17520 or MetaCyc_GHY3_1785_MONOMER

3. L-Aspartate-4-semialdehyde:NADP+ oxidoreductase (phosphorylating) (MNXR832_i), EC 1.2.1.11
   H(+) + 4-phosphonato-L-aspartic acid(2-) + NADPH <=> L-aspartate 4-semialdehyde + NADP(+) + phosphate  (intracellular)
   Genes: SNE_A10360 or MetaCyc_GHY3_1058_MONOMER

4. L-homoserine:NADP+ oxidoreductase (MNXR3045_i), EC 1.1.1.3
   H(+) + L-aspartate 4-semialdehyde + NADPH <=> L-homoserine zwitterion + NADP(+)  (intracellular)

5. D-Glycerate:NADP+ 2-oxidoreductase (MNXR3016_i), EC 1.1.1.79, 1.1.1.81, 1.1.1.92
   H(+) + 3-hydroxypyruvate + NADPH <=> D-glycerate + NADP(+)  (intracellular)
   Genes: SNE_A13190

6. D-Glycerate:NAD+ 2-oxidoreductase (MNXR2769_i), EC 1.1.1.26, 1.1.1.29, 1.1.1.79, 1.1.1.81
   H(+) + NADH(2-) + 3-hydroxypyruvate <=> D-glycerate + NAD(+)  (intracellular)
   Genes: SNE_A13190

7. dihydrolipoylprotein:NAD+ oxidoreductase (MNXR2572_i), EC 1.8.1.4
   H(+) + NADH(2-) + lipoylprotein <=> dihydrolipoylprotein + NAD(+)  (intracellular)
   Genes: SNE_A01990 or SNE_A11100 or SNE_A15700

8. S-aminomethyldihydrolipoylprotein:(6S)-tetrahydrofolate aminomethyltransferase (ammonia-forming) (MNXR55550_i), EC 2.1.2.10
   NH4(+) + dihydrolipoylprotein + (6R)-5,10-methylenetetrahydrofolate <=> (6S)-5,6,7,8-tetrahydrofolate + S(8)-aminomethyldihydrolipoylprotein  (intracellular)
   Genes: SNE_A20270

9. 5,10-Methylenetetrahydrofolate:glycine hydroxymethyltransferase (MNXR2619_i), EC 2.1.2.1
   (6R)-5,10-methylenetetrahydrofolate + H2O + glycine <=> L-serine + (6S)-5,6,7,8-tetrahydrofolate  (intracellular)
   Genes: SNE_A20270 or MetaCyc_GHY3_2066_MONOMER

10. L-serine ammonia-lyase (MNXR4812_i), EC 4.2.1.13, 4.3.1.15, 4.3.1.17, 4.3.1.19
   NH4(+) + pyruvate <=> L-serine  (intracellular)
   Genes: SNE_A09650 or MetaCyc_GHY3_987_MONOMER

11. CDP-diacylglycerol:L-serine 3-phosphatidyltransferase (MNXR58187_i), EC 2.7.8.8
   H(+) + CMP + 3-sn-phosphatidyl-L-serine <=> a CDP-diacylglycerol + L-serine  (intracellular)
   Genes: SNE_A16540 or MetaCyc_GHY3_1686_MONOMER

12. L-serine hydro-lyase [adding 1-C-(indol-3-yl)glycerol 3-phosphate; L-tryptophan and glyceraldehyde-3-phosphate-forming] (MNXR5139_i), EC 4.2.1.20
   H2O + D-glyceraldehyde 3-phosphate + L-tryptophan zwitterion <=> L-serine + (1S,2R)-1-C-(indol-3-yl)glycerol 3-phosphate(2-)  (intracellular)
   Genes: SNE_A10210 or SNE_A10220 or MetaCyc_GHY3_1043_MONOMER or MetaCyc_GHY3_1044_MONOMER

13. L-Serine:glyoxylate aminotransferase (MNXR5465_i), EC 2.6.1.45
   L-serine + glyoxylate <=> glycine + 3-hydroxypyruvate  (intracellular)
   Genes: SNE_A20270

14. Acetyl-CoA:glycine C-acetyltransferase (MNXR2743_i), EC 2.3.1.29, 2.3.1.37
   H(+) + CoA + L-2-amino-3-oxobutanoate <=> acetyl-CoA(4-) + glycine  (intracellular)
   Genes: MetaCyc_GHY3_443_MONOMER

15. L-threonine:NAD+ oxidoreductase (MNXR5057_i), EC 1.1.1.103
   2 H(+) + NADH(2-) + L-2-amino-3-oxobutanoate <=> L-threonine zwitterion + NAD(+)  (intracellular)

16. aminoacetone:oxygen oxidoreductase(deaminating) (MNXR314_i), EC 1.4.3.21, 1.4.3.4
   NH4(+) + hydrogen peroxide + methylglyoxal <=> ammonioacetone + H2O + dioxygen  (intracellular)

Genes: SNE_A02430, SNE_A03070, SNE_A09950, SNE_A15430, MetaCyc_GHY3_1574_MONOMER, MetaCyc_GHY3_313_MONOMER, SNE_A17520, MetaCyc_GHY3_1785_MONOMER, SNE_A20270, MetaCyc_GHY3_2066_MONOMER, SNE_A10360, MetaCyc_GHY3_1058_MONOMER, SNE_A09650, MetaCyc_GHY3_987_MONOMER, SNE_A01990, SNE_A11100, SNE_A15700, SNE_A16540, MetaCyc_GHY3_1686_MONOMER, SNE_A10210, SNE_A10220, MetaCyc_GHY3_1043_MONOMER, MetaCyc_GHY3_1044_MONOMER, SNE_A13190, MetaCyc_GHY3_443_MONOMER